Pentose Phosphate Pathway in Saccharomyces cerevisiae S288C
Subsystem of iMM904_NADcorrected_1127_FTHFLm_Rintala_Aerobic (tlawrence3/Tasmanian-Devil), a genome-scale metabolic model of Saccharomyces cerevisiae S288C. It holds 12 reactions and 16 genes.

1. glucose 6 phosphate dehydrogenase endoplasmic reticulum, EC 1.1.1.363, 1.1.1.49
   D Glucose 6 phosphate + Nicotinamide adenine dinucleotide phosphate -> 6 phospho D glucono 1 5 lactone + H + Nicotinamide adenine dinucleotide phosphate reduced  (endoplasmic_reticulum)

2. phosphoglucomutase, EC 5.4.2.2, 5.4.2.5, 5.4.2.8
   D Glucose 1 phosphate <-> D Glucose 6 phosphate  (cytoplasm)
   Genes: PGM1 or PGM2

3. glucose 6 phosphate dehydrogenase
   D Glucose 6 phosphate + Nicotinamide adenine dinucleotide phosphate -> 6 phospho D glucono 1 5 lactone + H + Nicotinamide adenine dinucleotide phosphate reduced  (cytoplasm)
   Genes: ZWF1

4. 6 phosphogluconolactonase, EC 3.1.1.31
   6 phospho D glucono 1 5 lactone + H2O -> 6 Phospho D gluconate + H  (cytoplasm)
   Genes: SOL1 or SOL3 or SOL4 or SOL2

5. phosphogluconate dehydrogenase, EC 1.1.1.351, 1.1.1.44
   6 Phospho D gluconate + Nicotinamide adenine dinucleotide phosphate -> CO2 + Nicotinamide adenine dinucleotide phosphate reduced + D Ribulose 5 phosphate  (cytoplasm)
   Genes: GND2 or GND1

6. ribulose 5 phosphate 3 epimerase, EC 5.1.3.1
   D Ribulose 5 phosphate <-> D Xylulose 5 phosphate  (cytoplasm)
   Genes: RPE1

7. transketolase, EC 2.2.1.1
   alpha D Ribose 5 phosphate + D Xylulose 5 phosphate <-> Glyceraldehyde 3 phosphate + Sedoheptulose 7 phosphate  (cytoplasm)
   Genes: TKL2 or TKL1

8. transaldolase, EC 2.2.1.2
   Glyceraldehyde 3 phosphate + Sedoheptulose 7 phosphate <-> D Erythrose 4 phosphate + D Fructose 6 phosphate  (cytoplasm)
   Genes: TAL1 or NQM1

9. transketolase, EC 2.2.1.1
   D Erythrose 4 phosphate + D Xylulose 5 phosphate <-> D Fructose 6 phosphate + Glyceraldehyde 3 phosphate  (cytoplasm)
   Genes: TKL1 or TKL2

10. ribose 5 phosphate isomerase, EC 5.3.1.6
   alpha D Ribose 5 phosphate <-> D Ribulose 5 phosphate  (cytoplasm)
   Genes: RKI1

11. phosphopentomutase, EC 5.4.2, 5.4.2.2, 5.4.2.7
   alpha D Ribose 1 phosphate <-> alpha D Ribose 5 phosphate  (cytoplasm)
   Genes: PGM1 or PGM2

12. ribokinase, EC 2.7.1.15
   ATP + D_Ribose -> ADP + H + alpha D Ribose 5 phosphate  (cytoplasm)
   Genes: RBK1